1263835.4 (emmamglass/Bacterial_Pathogens_GENRE_Database): Chloroalkane and chloroalkene degradation
Organism: Mycoplasmoides pneumoniae MAC
3 reactions and 2 genes.
The model file names no subsystems; reactions are grouped by the subsystem or pathway that their identifiers have in BiGG, VMH, KEGG or MetaCyc, so a group may be only a fragment of its pathway.
Gene identifiers with a prefix, such as strd:NI25_19920, appear to be sequence matches in KEGG and can belong to other species.

1. Formaldehyde dehydrogenase (rxn33272_c), EC 1.2.1.46
   Formaldehyde + H2O + NAD ⇌ Formate + NADH + 2 H+  (cytosol)
   Genes: strd:NI25_19920

2. cis-3-Chloro-2-propene-1-ol:NAD+ oxidoreductase (rxn14089_c), EC 1.1.1.1
   cis-3-Chloro-2-propene-1-ol + NAD ⇌ cis-3-Chloroallyl aldehyde + NADH + H+  (cytosol)
   Genes: phb:HYN04_09505

3. R09158 (rxn16020_c)
   Trichloroacetate → CO2  (cytosol)